Generated by homology with MetaCyc database (JunGeng/Microbiota-D3): L-proline biosynthesis II (from arginine)
Organism: Streptococcus parasanguinis ATCC 15912
3 reactions and 4 genes.

- L-arginine + H2O <-> ammonium + L-citrulline in the system. arginine deiminase (EC 3.5.3.6), encoded by arcA [WP_003017680.1]. Rhea 19600; KEGG R00552.
- carbamoyl phosphate + L-ornithine <-> L-citrulline + H+ + phosphate in the system. L-ornithine carbamoyltransferase;ornithine carbamoyltransferase, catabolic (EC 2.1.3.3), encoded by argF [WP_003006350.1] or ptcA [WP_013903610.1]. Rhea 19516; KEGG R01398.
- (S)-1-pyrroline-5-carboxylate + NADH-P-OR-NOP + 2 H+ -> NAD(P)+ + L-proline in the system. pyrroline-5-carboxylate reductase;PCA reductase (EC 1.5.1.2), encoded by proC [WP_013903719.1]. Rhea 14107; KEGG R01248, R01251.